Transport, periplasmatic in Acinetobacter baumannii IS 251 (part 2 of 2)
Subsystem of AGORA2 Acinetobacter baumannii IS 251, a genome-scale metabolic model of Acinetobacter baumannii IS 251, version 2.01. It holds 303 reactions.

149. Glycyl-L-tyrosine transport via ABC system, periplasmatic (GLYTYRabcpp)
   ATP [cytosol] + Glycyl-L-tyrosine [periplasm] + H2O [cytosol] -> ADP [cytosol] + Glycyl-L-tyrosine [cytosol] + H+ [cytosol] + phosphate [cytosol]

150. Glycine diffusion extracellular to periplasm (GLYtex)
   Glycine [extracellular space] <-> Glycine [periplasm]

151. Glycine Reversible Transport via Proton Symport, periplasmatic (GLYt2rpp)
   Glycine [periplasm] + H+ [periplasm] <-> Glycine [cytosol] + H+ [cytosol]

152. Water diffusion extracellular to periplasm (H2Otex)
   H2O [extracellular space] <-> H2O [periplasm]

153. H2O Transport via Diffusion, periplasmatic (H2Otpp)
   H2O [periplasm] <-> H2O [cytosol]

154. Malonate diffusion extracellular to periplasm (HC00319tex)
   Malonate [extracellular space] <-> Malonate [periplasm]

155. Transport of malonate [extraorganism-cytosol](secondary symport), periplasmatic (MALNtpp)
   Malonate [periplasm] + Sodium [periplasm] <-> Malonate [cytosol] + Sodium [cytosol]

156. Hexadecanoate (n-C16:0) diffusion extracellular to periplasm (HDCAtex)
   Hexadecanoate (n-C16:0) [extracellular space] <-> Hexadecanoate (n-C16:0) [periplasm]

157. Hexadecanoate transport via proton symport, periplasmatic (HDCAt2pp)
   H+ [periplasm] + Hexadecanoate (n-C16:0) [periplasm] -> H+ [cytosol] + Hexadecanoate (n-C16:0) [cytosol]

158. hexanesulfonate diffusion extracellular to periplasm (HEXStex)
   hexanesulfonate [extracellular space] <-> hexanesulfonate [periplasm]

159. hexanesulfonate transport via ABC system, periplasmatic (HEXSabcpp)
   ATP [cytosol] + H2O [cytosol] + hexanesulfonate [periplasm] -> ADP [cytosol] + H+ [cytosol] + hexanesulfonate [cytosol] + phosphate [cytosol]

160. Mercury (Hg+2) ABC transporter, periplasmatic (HG2abcpp)
   ATP [cytosol] + H2O [cytosol] + Hg2+ [cytosol] -> ADP [cytosol] + H+ [cytosol] + Hg2+ [periplasm] + phosphate [cytosol]

161. Hg2+ diffusion extracellular to periplasm (HG2tex)
   Hg2+ [extracellular space] <-> Hg2+ [periplasm]

162. L-histidine diffusion extracellular to periplasm (HIS_Ltex)
   L-histidine [extracellular space] <-> L-histidine [periplasm]

163. Transport of L-Histidine by Y+ Transporter, periplasmatic (HISCAT1pp)
   L-histidine [cytosol] <-> L-histidine [periplasm]

164. L-histidine transport via ABC system, periplasmatic (HISabcpp), EC 3.6.3.21
   ATP [cytosol] + H2O [cytosol] + L-histidine [periplasm] -> ADP [cytosol] + H+ [cytosol] + L-histidine [cytosol] + phosphate [cytosol]

165. L histidine transport in via proton symport, periplasmatic (HISt2pp)
   H+ [periplasm] + L-histidine [periplasm] -> H+ [cytosol] + L-histidine [cytosol]

166. Hypoxanthine diffusion extracellular to periplasm (HXANtex)
   Hypoxanthine [extracellular space] <-> Hypoxanthine [periplasm]

167. Hypoxanthine Transport, periplasmatic (HYXNtpp)
   Hypoxanthine [periplasm] <-> Hypoxanthine [cytosol]

168. proton diffusion extracellular to periplasm (Htex)
   H+ [extracellular space] <-> H+ [periplasm]

169. L-isoleucine diffusion extracellular to periplasm (ILE_Ltex)
   L-isoleucine [extracellular space] <-> L-isoleucine [periplasm]

170. L-isoleucine reversible transport via proton symport, periplasmatic (ILEt2rpp)
   H+ [periplasm] + L-isoleucine [periplasm] <-> H+ [cytosol] + L-isoleucine [cytosol]

171. Isethionic acid diffusion extracellular to periplasm (ISETACtex)
   Isethionic acid [extracellular space] <-> Isethionic acid [periplasm]

172. isethionate transport via ABC system, periplasmatic (ISETACabcpp)
   ATP [cytosol] + H2O [cytosol] + Isethionic acid [periplasm] -> ADP [cytosol] + H+ [cytosol] + Isethionic acid [cytosol] + phosphate [cytosol]

173. D-lactate diffusion extracellular to periplasm (LAC_Dtex)
   D-lactate [extracellular space] <-> D-lactate [periplasm]

174. D-Lactate Transport via Proton Symport, periplasmatic (D_LACt2pp)
   H+ [periplasm] + D-lactate [periplasm] <-> H+ [cytosol] + D-lactate [cytosol]

175. L-lactate diffusion extracellular to periplasm (LAC_Ltex)
   L-lactate [extracellular space] <-> L-lactate [periplasm]

176. L-Lactate Reversible Transport via Proton Symport, periplasmatic (L_LACt2rpp)
   H+ [periplasm] + L-lactate [periplasm] <-> H+ [cytosol] + L-lactate [cytosol]

177. L-cysteate(1-) diffusion extracellular to periplasm (LCYSTtex)
   L-cysteate(1-) [extracellular space] <-> L-cysteate(1-) [periplasm]

178. L-cysteate transport via ABC system, periplasmatic (LCYSTabcpp)
   L-cysteate(1-) [periplasm] + ATP [cytosol] + H2O [cytosol] -> L-cysteate(1-) [cytosol] + ADP [cytosol] + H+ [cytosol] + phosphate [cytosol]

179. L-leucine diffusion extracellular to periplasm (LEU_Ltex)
   L-leucine [extracellular space] <-> L-leucine [periplasm]

180. L-leucine reversible transport via proton symport, periplasmatic (LEUt2rpp)
   H+ [periplasm] + L-leucine [periplasm] <-> H+ [cytosol] + L-leucine [cytosol]

181. L-lysine diffusion extracellular to periplasm (LYS_Ltex)
   L-lysine [extracellular space] <-> L-lysine [periplasm]

182. L-lysine transport out via proton antiport (cytoplasm to extracellular), periplasmatic (LYSt3pp)
   H+ [periplasm] + L-lysine [cytosol] -> H+ [cytosol] + L-lysine [periplasm]

183. Maltose diffusion extracellular to periplasm (MALTtex)
   Maltose [extracellular space] <-> Maltose [periplasm]

184. maltose transport via PEP:Pyr PTS, periplasmatic (MALTptspp)
   Maltose [periplasm] + Phosphoenolpyruvate [cytosol] -> Maltose 6-phosphate [cytosol] + Pyruvate [cytosol]

185. (S)-malate(2-) diffusion extracellular to periplasm (MAL_Ltex)
   L-malate [extracellular space] <-> L-malate [periplasm]

186. Malate transport via proton symport (2 H), periplasmatic (MALt2_2pp)
   2 H+ [periplasm] + L-malate [periplasm] -> 2 H+ [cytosol] + L-malate [cytosol]

187. L-malate reversible transport via proton symport, periplasmatic (MALt2rpp)
   H+ [periplasm] + L-malate [periplasm] <-> H+ [cytosol] + L-malate [cytosol]

188. D-Mannose diffusion extracellular to periplasm (MANtex)
   D-Mannose [extracellular space] <-> D-Mannose [periplasm]

189. D-mannose transport via PEP:Pyr PTS, periplasmatic (MANptspp)
   D-Mannose [periplasm] + Phosphoenolpyruvate [cytosol] -> D-Mannose 6-phosphate [cytosol] + Pyruvate [cytosol]

190. methanol diffusion extracellular to periplasm (MEOHtex)
   methanol [extracellular space] <-> methanol [periplasm]

191. Methanol Diffusion, periplasmatic (MEOHt2pp)
   methanol [periplasm] <-> methanol [cytosol]

192. L-methionyl-L-alanine diffusion extracellular to periplasm (METALAtex)
   L-methionyl-L-alanine [extracellular space] <-> L-methionyl-L-alanine [periplasm]

193. L-methionyl-L-alanine transport via ABC system, periplasmatic (METALAabcpp)
   ATP [cytosol] + H2O [cytosol] + L-methionyl-L-alanine [periplasm] -> ADP [cytosol] + H+ [cytosol] + L-methionyl-L-alanine [cytosol] + phosphate [cytosol]

194. L-methionine-R-sulfoxide diffusion extracellular to periplasm (METSOX_R_Ltex)
   L-methionine-R-sulfoxide [extracellular space] <-> L-methionine-R-sulfoxide [periplasm]

195. L-methionine R-oxide transport via ABC system, periplasmatic (METSOX2abcpp)
   ATP [cytosol] + H2O [cytosol] + L-methionine-R-sulfoxide [periplasm] -> ADP [cytosol] + H+ [cytosol] + L-methionine-R-sulfoxide [cytosol] + phosphate [cytosol]

196. L-Methionine Sulfoxide diffusion extracellular to periplasm (METSOX_S_Ltex)
   L-Methionine Sulfoxide [extracellular space] <-> L-Methionine Sulfoxide [periplasm]

197. L-methionine S-oxide transport via ABC system, periplasmatic (METSOX1abcpp)
   ATP [cytosol] + H2O [cytosol] + L-Methionine Sulfoxide [periplasm] -> ADP [cytosol] + H+ [cytosol] + L-Methionine Sulfoxide [cytosol] + phosphate [cytosol]

198. D-Methionine diffusion extracellular to periplasm (MET_Dtex)
   D-Methionine [extracellular space] <-> D-Methionine [periplasm]

199. D-methionine transport via ABC system, periplasmatic (METDabcpp)
   ATP [cytosol] + H2O [cytosol] + D-Methionine [periplasm] -> ADP [cytosol] + H+ [cytosol] + D-Methionine [cytosol] + phosphate [cytosol]

200. L-methionine diffusion extracellular to periplasm (MET_Ltex)
   L-methionine [extracellular space] <-> L-methionine [periplasm]

201. L-methionine transport via ABC system, periplasmatic (METabcpp)
   ATP [cytosol] + H2O [cytosol] + L-methionine [periplasm] -> ADP [cytosol] + H+ [cytosol] + L-methionine [cytosol] + phosphate [cytosol]

202. magnesium diffusion extracellular to periplasm (MG2tex)
   magnesium [extracellular space] <-> magnesium [periplasm]

203. magnesium transport via ABC system, periplasmatic (MG2abcpp)
   ATP [cytosol] + H2O [cytosol] + magnesium [periplasm] -> ADP [cytosol] + H+ [cytosol] + magnesium [cytosol] + phosphate [cytosol]

204. magnesium transport in/out via permease (no H+), periplasmatic (MGt5pp)
   magnesium [cytosol] <-> magnesium [periplasm]

205. Menaquinone Secretion/ Uptake (Menaquinone 8), periplasmatic (MK8tpp)
   Menaquinone 8 [cytosol] <-> Menaquinone 8 [periplasm]

206. Menaquinone 8 diffusion extracellular to periplasm (MQN8tex)
   Menaquinone 8 [extracellular space] <-> Menaquinone 8 [periplasm]

207. Mn2+ diffusion extracellular to periplasm (MN2tex)
   Mn2+ [extracellular space] <-> Mn2+ [periplasm]

208. manganese transport in via proton symport, periplasmatic (MNt2pp)
   H+ [periplasm] + Mn2+ [periplasm] -> H+ [cytosol] + Mn2+ [cytosol]

209. D-Mannitol diffusion extracellular to periplasm (MNLtex)
   D-Mannitol [extracellular space] <-> D-Mannitol [periplasm]

210. mannitol transport via PEP:Pyr PTS, periplasmatic (MNLptspp)
   D-Mannitol [periplasm] + Phosphoenolpyruvate [cytosol] -> D-Mannitol 1-phosphate [cytosol] + Pyruvate [cytosol]

211. 3-(n-Morpholino)Propanesulfonic Acid diffusion extracellular to periplasm (MOPStex)
   3-(n-Morpholino)Propanesulfonic Acid [extracellular space] <-> 3-(n-Morpholino)Propanesulfonic Acid [periplasm]

212. MOPS transport via ABC system, periplasmatic (MOPSabcpp)
   ATP [cytosol] + H2O [cytosol] + 3-(n-Morpholino)Propanesulfonic Acid [periplasm] -> ADP [cytosol] + H+ [cytosol] + 3-(n-Morpholino)Propanesulfonic Acid [cytosol] + phosphate [cytosol]

213. methanesulfonate diffusion extracellular to periplasm (MSO3tex)
   methanesulfonate [extracellular space] <-> methanesulfonate [periplasm]

214. methanesulfonate transport via ABC system (periplasm), periplasmatic (MSO3abcpp)
   ATP [cytosol] + H2O [cytosol] + methanesulfonate [periplasm] -> ADP [cytosol] + H+ [cytosol] + methanesulfonate [cytosol] + phosphate [cytosol]

215. Sodium diffusion extracellular to periplasm (NA1tex)
   Sodium [extracellular space] <-> Sodium [periplasm]

216. Nicotinate diffusion extracellular to periplasm (NACtex)
   Nicotinate [extracellular space] <-> Nicotinate [periplasm]

217. Uptake of Nicotinic Acid , periplasmatic (NACUPpp)
   Nicotinate [periplasm] -> Nicotinate [cytosol]

218. Nitrosochloramphenicol diffusion extracellular to periplasm (NCHLPHNCLtex)
   Nitrosochloramphenicol [extracellular space] <-> Nitrosochloramphenicol [periplasm]

219. Nitrosochloramphenicol transport, reversible, hypothetical reaction, periplasmatic (tNCAPpp)
   Nitrosochloramphenicol [periplasm] <-> Nitrosochloramphenicol [cytosol]

220. Transport of Ammonium ion, periplasmatic (NH4tbpp)
   Ammonium [periplasm] <-> Ammonium [cytosol]

221. Ammonium diffusion extracellular to periplasm (NH4tex)
   Ammonium [extracellular space] <-> Ammonium [periplasm]

222. NMN diffusion extracellular to periplasm (NMNtex)
   NMN [extracellular space] <-> NMN [periplasm]

223. NMN permease, periplasmatic (NMNPpp)
   NMN [periplasm] -> NMN [cytosol]

224. Nitrite diffusion extracellular to periplasm (NO2tex)
   Nitrite [extracellular space] <-> Nitrite [periplasm]

225. Nitrate diffusion extracellular to periplasm (NO3tex)
   Nitrate [extracellular space] <-> Nitrate [periplasm]

226. nitrate transport via ABC system, periplasmatic (NO3abcpp), EC 3.6.3.26
   ATP [cytosol] + H2O [cytosol] + Nitrate [periplasm] -> ADP [cytosol] + H+ [cytosol] + Nitrate [cytosol] + phosphate [cytosol]

227. nitrate transport in via proton symport, periplasmatic (NO3t2pp)
   H+ [periplasm] + Nitrate [periplasm] -> H+ [cytosol] + Nitrate [cytosol]

228. Nitrazepam, Benzalin, Neozepam diffusion extracellular to periplasm (NZPtex)
   Nitrazepam, Benzalin, Neozepam [extracellular space] <-> Nitrazepam, Benzalin, Neozepam [periplasm]

229. Nitrazepam transport, reversible, hypothetical reaction, periplasmatic (tNZPpp)
   Nitrazepam, Benzalin, Neozepam [periplasm] <-> Nitrazepam, Benzalin, Neozepam [cytosol]

230. O2 transport in via diffusion, periplasmatic (O2t5ipp)
   O2 [periplasm] -> O2 [cytosol]

231. O2 diffusion extracellular to periplasm (O2tex)
   O2 [extracellular space] <-> O2 [periplasm]

232. octadecanoate (n-C18:0) diffusion extracellular to periplasm (OCDCAtex)
   octadecanoate (n-C18:0) [extracellular space] <-> octadecanoate (n-C18:0) [periplasm]

233. Octadecanoate transport via proton symport, periplasmatic (OCDCAt2pp)
   H+ [periplasm] + octadecanoate (n-C18:0) [periplasm] -> H+ [cytosol] + octadecanoate (n-C18:0) [cytosol]

234. Oxalate secretion by diffusion, periplasmatic (OXAtepp)
   oxalate(2-) [cytosol] -> oxalate(2-) [periplasm]

235. oxalate(2-) diffusion extracellular to periplasm (OXAtex)
   oxalate(2-) [extracellular space] <-> oxalate(2-) [periplasm]

236. phenylacetate diffusion extracellular to periplasm (PACtex)
   phenylacetate [extracellular space] <-> phenylacetate [periplasm]

237. phenylacetate transport in via proton symporter, periplasmatic (PACt2rpp)
   H+ [periplasm] + phenylacetate [periplasm] <-> H+ [cytosol] + phenylacetate [cytosol]

238. Lead diffusion extracellular to periplasm (PBtex)
   Lead [extracellular space] <-> Lead [periplasm]

239. Lead (Pb+2) ABC transporter, periplasmatic (PBtpp)
   ATP [cytosol] + H2O [cytosol] + Lead [cytosol] -> ADP [cytosol] + H+ [cytosol] + Lead [periplasm] + phosphate [cytosol]

240. Protoheme diffusion extracellular to periplasm (PHEMEtex)
   Protoheme [extracellular space] <-> Protoheme [periplasm]

241. Heme transport via ABC system, periplasmatic (HEMEtipp)
   ATP [cytosol] + H2O [cytosol] + Protoheme [periplasm] -> ADP [cytosol] + H+ [cytosol] + Protoheme [cytosol] + phosphate [cytosol]

242. L-phenylalanine diffusion extracellular to periplasm (PHE_Ltex)
   L-phenylalanine [extracellular space] <-> L-phenylalanine [periplasm]

243. L-phenylalanine transport via proton symport, periplasmatic (PHEt2pp)
   H+ [periplasm] + L-phenylalanine [periplasm] -> H+ [cytosol] + L-phenylalanine [cytosol]

244. Transport of L-Phenylalanine  via Diffusion, periplasmatic (PHEtecpp)
   L-phenylalanine [periplasm] <-> L-phenylalanine [cytosol]

245. keto-phenylpyruvate diffusion extracellular to periplasm (PHPYRtex)
   keto-phenylpyruvate [extracellular space] <-> keto-phenylpyruvate [periplasm]

246. Phenylpyruvate transport in via proton symport reversible, periplasmatic (PHPYRt2rpp)
   H+ [periplasm] + keto-phenylpyruvate [periplasm] <-> H+ [cytosol] + keto-phenylpyruvate [cytosol]

247. Pimelate diffusion extracellular to periplasm (PIMEtex)
   Pimelate [extracellular space] <-> Pimelate [periplasm]

248. pimelate transport via diffusion, reversible, periplasmatic (PIMEtrpp)
   Pimelate [periplasm] <-> Pimelate [cytosol]

249. phosphate transport via ABC system, periplasmatic (PIabcpp)
   ATP [cytosol] + H2O [cytosol] + phosphate [periplasm] -> ADP [cytosol] + H+ [cytosol] + 2 phosphate [cytosol]

250. PIt6b irreversible, periplasmatic (PIt6bipp)
   H+ [periplasm] + phosphate [periplasm] -> H+ [cytosol] + phosphate [cytosol]

251. PIt7ir, periplasmatic (PIt7irpp)
   3 Sodium [periplasm] + phosphate [periplasm] -> 3 Sodium [cytosol] + phosphate [cytosol]

252. hydrogenphosphate diffusion extracellular to periplasm (PItex)
   phosphate [extracellular space] <-> phosphate [periplasm]

253. (R)-Pantothenate diffusion extracellular to periplasm (PNTO_Rtex)
   (R)-Pantothenate [extracellular space] <-> (R)-Pantothenate [periplasm]

254. Pantothenate sodium symporter, periplasmatic (PNTOt4pp)
   Sodium [periplasm] + (R)-Pantothenate [periplasm] -> Sodium [cytosol] + (R)-Pantothenate [cytosol]

255. Diphosphate export via proton symport, periplasmatic (PPIt2epp)
   H+ [cytosol] + Diphosphate [cytosol] -> H+ [periplasm] + Diphosphate [periplasm]

256. Diphosphate diffusion extracellular to periplasm (PPItex)
   Diphosphate [extracellular space] <-> Diphosphate [periplasm]

257. L-proline diffusion extracellular to periplasm (PRO_Ltex)
   L-proline [extracellular space] <-> L-proline [periplasm]

258. Transport of Proline via Pat4, periplasmatic (PROPAT4tepp)
   L-proline [periplasm] <-> L-proline [cytosol]

259. L-proline transport via ABC system, periplasmatic (PROabcpp)
   ATP [cytosol] + H2O [cytosol] + L-proline [periplasm] -> ADP [cytosol] + H+ [cytosol] + phosphate [cytosol] + L-proline [cytosol]

260. L proline transport in via proton symport, periplasmatic (PROt2pp)
   H+ [periplasm] + L-proline [periplasm] -> H+ [cytosol] + L-proline [cytosol]

261. Na+/Proline-L Symporter, periplasmatic (PROt4pp)
   Sodium [periplasm] + L-proline [periplasm] -> Sodium [cytosol] + L-proline [cytosol]

262. Riboflavin diffusion extracellular to periplasm (RIBFLVtex)
   Riboflavin [extracellular space] <-> Riboflavin [periplasm]

263. riboflavin transport in via proton symport reversible, periplasmatic (RIBFLVt2rpp)
   H+ [periplasm] + Riboflavin [periplasm] <-> H+ [cytosol] + Riboflavin [cytosol]

264. Salicin diffusion extracellular to periplasm (SALCNtex)
   Salicin [extracellular space] <-> Salicin [periplasm]

265. salicin transport via PEP:Pyr PTS, periplasmatic (SALCptspp)
   Phosphoenolpyruvate [cytosol] + Salicin [periplasm] -> Pyruvate [cytosol] + Salicin 6-phosphate [cytosol]

266. D-glucitol diffusion extracellular to periplasm (SBT_Dtex)
   D-glucitol [extracellular space] <-> D-glucitol [periplasm]

267. D sorbitol transport via PEPPyr PTS, periplasmatic (SBTptspp)
   Phosphoenolpyruvate [cytosol] + D-glucitol [periplasm] -> Pyruvate [cytosol] + D-Sorbitol 6-phosphate [cytosol]

268. D-serine diffusion extracellular to periplasm (SER_Dtex)
   D-serine [extracellular space] <-> D-serine [periplasm]

269. d_Serine transport via proton symport, periplasmatic (DSERt2rpp)
   H+ [periplasm] + D-serine [periplasm] <-> H+ [cytosol] + D-serine [cytosol]

270. L-serine diffusion extracellular to periplasm (SER_Ltex)
   L-serine [extracellular space] <-> L-serine [periplasm]

271. L-serine reversible transport via proton symport, periplasmatic (SERt2rpp)
   H+ [periplasm] + L-serine [periplasm] <-> H+ [cytosol] + L-serine [cytosol]

272. sulfate diffusion extracellular to periplasm (SO4tex)
   sulfate [extracellular space] <-> sulfate [periplasm]

273. sulfate transport in via proton symport, periplasmatic (SO4t2pp)
   H+ [periplasm] + sulfate [periplasm] <-> H+ [cytosol] + sulfate [cytosol]

274. sulfate transport via ABC system, periplasmatic (SULabcpp), EC 3.6.3.25
   ATP [cytosol] + H2O [cytosol] + sulfate [periplasm] -> ADP [cytosol] + H+ [cytosol] + phosphate [cytosol] + sulfate [cytosol]

275. Spermidine diffusion extracellular to periplasm (SPMDtex)
   Spermidine [extracellular space] <-> Spermidine [periplasm]

276. spermidine transport via ABC system, periplasmatic (SPMDabcpp), EC 3.6.3.31
   ATP [cytosol] + H2O [cytosol] + Spermidine [periplasm] -> ADP [cytosol] + H+ [cytosol] + phosphate [cytosol] + Spermidine [cytosol]

277. Succinate diffusion extracellular to periplasm (SUCCtex)
   Succinate [extracellular space] <-> Succinate [periplasm]

278. succinate transport via proton symport (2 H), periplasmatic (SUCCt2_2pp)
   2 H+ [periplasm] + Succinate [periplasm] -> 2 H+ [cytosol] + Succinate [cytosol]

279. Succinate transport via diffusion, periplasmatic (SUCCtpp)
   Succinate [cytosol] <-> Succinate [periplasm]

280. Sucrose diffusion extracellular to periplasm (SUCRtex)
   Sucrose [extracellular space] <-> Sucrose [periplasm]

281. sucrose transport via PEP:Pyr PTS, periplasmatic (SUCptspp)
   Phosphoenolpyruvate [cytosol] + Sucrose [periplasm] -> Pyruvate [cytosol] + Sucrose 6-phosphate [cytosol]

282. sulfoacetate diffusion extracellular to periplasm (SULFACtex)
   sulfoacetate [extracellular space] <-> sulfoacetate [periplasm]

283. sulfoacetate transport via ABC system, periplasmatic (SULFACabcpp)
   ATP [cytosol] + H2O [cytosol] + sulfoacetate [periplasm] -> ADP [cytosol] + H+ [cytosol] + phosphate [cytosol] + sulfoacetate [cytosol]

284. Taurine diffusion extracellular to periplasm (TAURtex)
   Taurine [extracellular space] <-> Taurine [periplasm]

285. taurine transport via ABC system, periplasmatic (TAURabcpp), EC 3.6.3.36
   ATP [cytosol] + H2O [cytosol] + Taurine [periplasm] -> ADP [cytosol] + H+ [cytosol] + phosphate [cytosol] + Taurine [cytosol]

286. Thiamin diffusion extracellular to periplasm (THMtex)
   Thiamin [extracellular space] <-> Thiamin [periplasm]

287. Thiamine Transport in via Proton Antiport, periplasmatic (THMt3pp)
   H+ [cytosol] + Thiamin [periplasm] <-> H+ [periplasm] + Thiamin [cytosol]

288. Trehalose diffusion extracellular to periplasm (TREtex)
   Trehalose [extracellular space] <-> Trehalose [periplasm]

289. trehalose transport via PEP:Pyr PTS, periplasmatic (TREptspp), EC 2.7.1.69
   Phosphoenolpyruvate [cytosol] + Trehalose [periplasm] -> Pyruvate [cytosol] + alpha,alpha-Trehalose 6-phosphate [cytosol]

290. L-tryptophan diffusion extracellular to periplasm (TRP_Ltex)
   L-tryptophan [extracellular space] <-> L-tryptophan [periplasm]

291. L-tryptophan reversible transport via proton symport, periplasmatic (TRPt2rpp)
   H+ [periplasm] + L-tryptophan [periplasm] <-> H+ [cytosol] + L-tryptophan [cytosol]

292. thiosulfate(2-) diffusion extracellular to periplasm (TSULtex)
   thiosulfate(2-) [extracellular space] <-> thiosulfate(2-) [periplasm]

293. thiosulfate transport via ABC system, periplasmatic (TSULabcpp), EC 3.6.3.25
   ATP [cytosol] + H2O [cytosol] + thiosulfate(2-) [periplasm] -> ADP [cytosol] + H+ [cytosol] + phosphate [cytosol] + thiosulfate(2-) [cytosol]

294. tetradecanoate (n-C14:0) diffusion extracellular to periplasm (TTDCAtex)
   tetradecanoate (n-C14:0) [extracellular space] <-> tetradecanoate (n-C14:0) [periplasm]

295. Tetradecanoate transport via proton symport, periplasmatic (TTDCAt2pp)
   H+ [periplasm] + tetradecanoate (n-C14:0) [periplasm] -> H+ [cytosol] + tetradecanoate (n-C14:0) [cytosol]

296. L-tyrosine diffusion extracellular to periplasm (TYR_Ltex)
   L-tyrosine [extracellular space] <-> L-tyrosine [periplasm]

297. L-tyrosine reversible transport via proton symport, periplasmatic (TYRt2rpp)
   H+ [periplasm] + L-tyrosine [periplasm] <-> H+ [cytosol] + L-tyrosine [cytosol]

298. uracil diffusion extracellular to periplasm (URAtex)
   uracil [extracellular space] <-> uracil [periplasm]

299. uracil transport in via proton symport, periplasmatic (URAt2pp)
   H+ [periplasm] + uracil [periplasm] -> H+ [cytosol] + uracil [cytosol]

300. L-valine diffusion extracellular to periplasm (VAL_Ltex)
   L-valine [extracellular space] <-> L-valine [periplasm]

301. L-valine reversible transport via proton symport, periplasmatic (VALt2rpp)
   H+ [periplasm] + L-valine [periplasm] <-> H+ [cytosol] + L-valine [cytosol]

302. Xanthine diffusion extracellular to periplasm (XANtex)
   Xanthine [extracellular space] <-> Xanthine [periplasm]

303. xanthine transport in via proton symport, periplasmatic (XANt2pp)
   H+ [periplasm] + Xanthine [periplasm] -> H+ [cytosol] + Xanthine [cytosol]